Starch and sucrose metabolism in an organism or community that the file does not name
Subsystem of BIN_10 (celawson87/reverseEcology), a genome-scale metabolic model of an organism or community that the file does not name. It holds 4 reactions and 5 genes.
The model file names no subsystems; reactions are grouped by the subsystem or pathway that their identifiers have in BiGG, VMH, KEGG or MetaCyc, so a group may be only a fragment of its pathway.

- H2O + CELB => 2 D-Glucose in the cytosol. 1,4-beta-D-Glucan glucohydrolase (EC 3.2.1.21, 3.2.1.74), encoded by BIN_10_CDS_1708.
- H2O + CELB => 2 beta-D-Glucose in the cytosol. beta-D-Glucoside glucohydrolase (EC 3.2.1.21), encoded by BIN_10_CDS_1708.
- ATP + Glucose-1-phosphate <=> PPi + ADPglucose in the cytosol. ATP:alpha-D-glucose-1-phosphate adenyltransferase (EC 2.7.7.27), encoded by BIN_10_CDS_1537 and unknown gene.
- H2O + Maltose => 2 D-Glucose in the cytosol. alpha-D-Glucoside glucohydrolase (EC 3.2.1.20), encoded by (BIN_10_CDS_1862 or BIN_10_CDS_1570) or BIN_10_CDS_2078.